One subsystem of AGORA2 Escherichia coli KTE117, a genome-scale metabolic model of Escherichia coli KTE117, version 2.01: 7 reactions and 6 genes.

1. carbamate hydro-lyase, EC 4.2.1.104
   Cyanate + H2O => Carbamate  (cytosol)
   Genes: WP_000616247.1 or WIG_RS20245

2. carbamate hydro-lyase, EC 4.2.1.104
   Carbamate + 2 H+ <=> CO2 + Ammonium  (cytosol)
   Genes: WP_000616247.1 or WIG_RS20245

3. Cyanate C-N-lyase
   Cyanate + H+ + Bicarbonate <=> Carbamate + CO2  (cytosol)
   Genes: WP_000616247.1 or WIG_RS20245

4. NADH:hydroxylamine oxidoreductase
   H2O + NAD+ + Ammonium <=> 2 H+ + Hydroxylamine + NADH  (cytosol)
   Genes: WP_000458817.1 or WIG_RS17560

5. nitric oxide dioxygenase, EC 1.14.12.17
   NADH + 2 Nitric oxide + 2 O2 => H+ + NAD+ + 2 Nitrate  (cytosol)
   Genes: 1169378.3.2689_88.peg

6. nitric oxide dioxygenase, EC 1.14.12.17
   NADPH + 2 Nitric oxide + 2 O2 => H+ + NADP+ + 2 Nitrate  (cytosol)
   Genes: 1169378.3.2689_88.peg

7. Ureidoglycolate hydrolase, EC 3.5.3.19
   H2O + 2 H+ + (-)-Ureidoglycolate => CO2 + glyoxylate + 2 Ammonium  (cytosol)
   Genes: WIG_RS19405

Genes: WP_000616247.1, WIG_RS20245, WP_000458817.1, WIG_RS17560, 1169378.3.2689_88.peg, WIG_RS19405

Subsystem: Nitrogen metabolism